Organism: Saccharomyces cerevisiae S288C
Source: YMDB

Proteins
Probable 1-acyl-sn-glycerol-3-phosphate acyltransferase (SLC1, YDL052C, P33333); Glycerol-3-phosphate O-acyltransferase 1 (GPT1, YBL011W, P32784); Glycerol-3-phosphate O-acyltransferase 2 (GPT2, YKR067W, P36148); Lysophospholipid acyltransferase (ALE1, YOR175C, Q08548); CDP-diacylglycerol--glycerol-3-phosphate 3-phosphatidyltransferase (PGS1, YCL004W, P25578); Phosphatidate cytidylyltransferase (CDS1, YBR029C, P38221); Cardiolipin synthase (CRD1, YDL142C, Q07560); Lipase 5 (TGL5, YOR081C, Q12043); Lipase 4 (TGL4, YKR089C, P36165); Phosphatidylglycerophosphatase GEP4, mitochondrial (GEP4, YHR100C, P38812); Taz1p (N1NWI7); Cld1p (N1P9W4); Mitochondrial distribution and morphology protein 35 (MDM35, YKL053C-A, O60200); Mitochondrial distribution and morphology protein 10 (MDM10, YAL010C, P18409); Maintenance of mitochondrial morphology protein 1 (MMM1, YLL006W, P41800); Mitochondrial distribution and morphology protein 34 (MDM34, YGL219C, P53083); Phosphatidate cytidylyltransferase, mitochondrial (TAM41, YGR046W, P53230); Protein UPS1, mitochondrial (UPS1, YLR193C, Q05776); Lysophosphatidic acid:oleoyl-CoA acyltransferase 1 (LOA1, YPR139C, Q06508); Mitochondrial distribution and morphology protein 12 (MDM12, YOL009C, Q92328)

Metabolites
Coenzyme A; Glycerol 3-phosphate; Pyrophosphate; LPA(16:0/0:0); Cytidine triphosphate; Palmityl-CoA; Dihydroxyacetone phosphate; Cytidine monophosphate; NADPH; NADP; hexadec-2-enoyl-CoA; palmitoyl-CoA; hydron; water; phosphate; PA(12:0/16:0); PA(16:0/16:1(9Z)); CL(12:0/16:0/16:0/20:1(13Z)); 1-MLCL(0:0/12:0/16:0/16:0); 2-MLCL(12:0/16:0/16:0/0:0); CDP-DG(12:0/16:0); CDP-DG(16:0/20:1(13Z)); PGP(16:0/16:0); PG(16:0/16:0); Glycerone phosphate

Reactions of these enzymes among the pathway's metabolites
1. PA(12:0/16:0) + Hydrogen Ion + Cytidine triphosphate => Pyrophosphate + CDP-DG(12:0/16:0); enzyme: Phosphatidate cytidylyltransferase (CDS1), Phosphatidate cytidylyltransferase, mitochondrial (TAM41)
2. CDP-DG(12:0/16:0) + Glycerol 3-phosphate => PGP(16:0/16:0) + Hydrogen Ion + Cytidine monophosphate; enzyme: CDP-diacylglycerol--glycerol-3-phosphate 3-phosphatidyltransferase (PGS1)
3. PGP(16:0/16:0) + water => phosphate + PG(16:0/16:0); enzyme: Phosphatidylglycerophosphatase GEP4, mitochondrial (GEP4)
4. PG(16:0/16:0) + CDP-DG(16:0/20:1(13Z)) => Cytidine monophosphate + Hydrogen Ion + CL(12:0/16:0/16:0/20:1(13Z)); enzyme: Cardiolipin synthase (CRD1)
5. CL(12:0/16:0/16:0/20:1(13Z)) => 1-MLCL(0:0/12:0/16:0/16:0); enzyme: Cld1p (N1P9W4)
6. 2-MLCL(12:0/16:0/16:0/0:0) => CL(12:0/16:0/16:0/20:1(13Z)); enzyme: Taz1p (N1NWI7)

Pathway: Cardiolipin Biosynthesis CL(12:0/16:0/16:0/20:1(13Z)) (PW007160)